Exopolysaccharide biosynthesis - Paenibacillus polymyxa M1
KEGG pathway ppo00543
Organism: Paenibacillus polymyxa M1 (Prokaryotes > Bacteria > Bacilli > Paenibacillus)
The steps and any description are KEGG's general ones. This genome's genes are matched to them by orthology.
Class: Metabolism > Glycan biosynthesis and metabolism

## Genes
* tagO (PPM_4598): UDP-N-acetylglucosamine:undecaprenyl-P N-acetylglucosaminyl 1-P transferase [K02851; EC 2.7.8.33, 2.7.8.35]
* cysE (PPM_4476): serine O-acetyltransferase [K00640; EC 2.3.1.30]
